A KEGG organism pathway
Organism: Synechocystis sp. PCC 6714 (Prokaryotes > Bacteria > Cyanobacteriota > Synechocystis)
Genes are placed on KEGG's reference pathway by orthology. The organism may not use every step.

Interactions and regulation (reference wiring, genes placed by orthology):
- D082_09550 [penP] inhibits beta-Lactam antibiotics.
- beta-Lactam antibiotics inhibits ponA, ftsI and the complex of D082_04310 [acrB]/D082_27110 [acrB]/D082_29990 [acrB] + D082_07820 [acrA]/D082_30000 [acrA].

Genes:
- D082_09550: Beta-lactamase [K17836; EC 3.5.2.6]
- D082_07820: putative Co/Zn/Cd efflux system membrane fusion protein [K03585]
- D082_30000: putative RND efflux membrane fusion protein [K03585]
- D082_04310: Acriflavin resistance plasma membrane protein [K18138]
- D082_27110: RND efflux system, inner membrane transporter CmeB [K18138]
- D082_29990: Cobalt-zinc-cadmium resistance protein CzcA; Cation efflux system protein CusA [K18138]
- ponA (D082_10950): Multimodular transpeptidase-transglycosylase [K05366; EC 2.4.99.28, 3.4.16.4]
- ftsI (D082_27540): Cell division protein FtsI [Peptidoglycan synthetase] [K03587; EC 3.4.16.4]

The pathway described above: beta-Lactam resistance - Synechocystis sp. PCC 6714
KEGG pathway syj01501
Class: Human Diseases > Drug resistance: antimicrobial

The beta-lactam antibiotics are the most widely used group of antibiotics, which exert their effect by interfering with the structural crosslinking of peptidoglycans in bacterial cell walls. Over the past decades, a rapid increase in the number of beta-lactam-resistant clinical isolates is observed. Bacterial resistance to beta-lactam antibiotics can be achieved by any of the following strategies: producing inactivating enzymes called beta-lactamases, altering the beta-lactam targets of penicillin-binding proteins (PBPs), reducing transport of beta-lactams into the periplasmic space via changes in porins, and using the mechanisms for exclusion of beta-lactams by way of efflux pumps. Resistance may result from intrinsic properties of organisms, through gene mutations, and through plasmid- and transposon-specified genes.
